workspaceTestingODEs (franciscozorrilla/Chalmers-iGEM2018): Lipopolysaccharide Biosynthesis / Recycling
Organism: an organism or community that the file does not name
18 reactions.

reaction | equation | compartment | EC | gene rule | PMID
core oligosaccharide lipid A transport via ABC system (periplasm) | ATP [c_bth] + core oligosaccharide lipid A [c_bth] + H2O [c_bth] => ADP [c_bth] + core oligosaccharide lipid A [p] + Phosphate [c_bth] | several | - | - | -
galactosyltransferase I (LPS core synthesis) | glucosyl-inner core oligosaccharide lipid A + UDPglucose => galactosyl-glucosyl-inner core oligosaccharide lipid A + UDP | c_bth | - | - | -
3-deoxy -D-manno-octulosonic -acid 8-phosphate synthase | D-Arabinose 5-phosphate + H2O + Phosphoenolpyruvate => 3-Deoxy-D-manno-octulosonate 8-phosphate + Phosphate | c_bth | 2.5.1.55 | - | -
3-deoxy-manno-octulosonate-8-phosphatase | H2O + 3-Deoxy-D-manno-octulosonate 8-phosphate => 3-Deoxy-D-manno-2-octulosonate + Phosphate | c_bth | 3.1.3.45 | - | -
3-deoxy-manno-octulosonate cytidylyltransferase | CTP + 3-Deoxy-D-manno-2-octulosonate => CMP-3-deoxy-D-manno-octulosonate + Diphosphate | c_bth | 2.7.7.38 | - | -
3-deoxy-D-manno-octulosonic acid transferase | CMP-3-deoxy-D-manno-octulosonate + 2,3,2'3'-Tetrakis(beta-hydroxymyristoyl)-D-glucosaminyl-1,6-beta-D-glucosamine 1,4'-bisphosphate => CMP + KDO-lipid IV(A) | c_bth | 2.4.99.12 | - | -
3-deoxy-D-manno-octulosonic acid transferase | CMP-3-deoxy-D-manno-octulosonate + KDO-lipid IV(A) => CMP + KDO(2)-lipid IV(A) | c_bth | 2.4.99.13 | - | -
lipid (cold) A transport via ABC system (periplasm) | ATP [c_bth] + H2O [c_bth] + cold adapted KDO(2)-lipid (A) [c_bth] => ADP [c_bth] + cold adapted KDO(2)-lipid (A) [p] + Phosphate [c_bth] | several | - | - | -
lipid A transport via ABC system (periplasm) | ATP [c_bth] + H2O [c_bth] + KDO(2)-lipid (A) [c_bth] => ADP [c_bth] + KDO(2)-lipid (A) [p] + Phosphate [c_bth] | several | - | - | -
glucosyltransferase I (LPS O16 antigen biosynthesis) | O-acetyl-rhamanosyl-N-acetylglucosamyl-undecaprenyl diphosphate + UDPglucose => glucosyl-O-acetyl-rhamanosyl-N-acetylglucosamyl-undecaprenyl diphosphate + UDP | c_bth | - | - | -
sedoheptulose 7-phosphate isomerase | Sedoheptulose 7-phosphate => D-Glycero-D-manno-heptose 7-phosphate | c_bth | 5.3.1.28 | - | -
UDP-N-acetylglucosamine acyltransferase | (R)-3-Hydroxytetradecanoyl-[acyl-carrier protein] + UDP-N-acetyl-D-glucosamine <=> UDP-3-O-(3-hydroxytetradecanoyl)-N-acetylglucosamine | c_bth | 2.3.1.129 | - | -
UDP-3-O-acetylglucosamine deacetylase | H2O + UDP-3-O-(3-hydroxytetradecanoyl)-N-acetylglucosamine => Acetate + UDP-3-O-(3-hydroxytetradecanoyl)-D-glucosamine | c_bth | 3.5.1.108 | - | -
UDP-3-O-(3-hydroxymyristoyl)glucosamine acyltransferase | (R)-3-Hydroxytetradecanoyl-[acyl-carrier protein] + UDP-3-O-(3-hydroxytetradecanoyl)-D-glucosamine => UDP-2,3-bis(3-hydroxytetradecanoyl)glucosamine | c_bth | 2.3.1.191 | - | -
Lipid A disaccaride synthase | 2,3-Bis(3-hydroxytetradecanoyl)-beta-D-glucosaminyl 1-phosphate + UDP-2,3-bis(3-hydroxytetradecanoyl)glucosamine => Lipid A Disaccharide + UDP | c_bth | 2.4.1.182 | - | -
Tetraacyldisaccharide 4'kinase | ATP + Lipid A Disaccharide => ADP + 2,3,2'3'-Tetrakis(beta-hydroxymyristoyl)-D-glucosaminyl-1,6-beta-D-glucosamine 1,4'-bisphosphate | c_bth | 2.7.1.130 | - | -
UDP-sugar hydrolase | H2O + UDP-2,3-bis(3-hydroxytetradecanoyl)glucosamine => 2,3-Bis(3-hydroxytetradecanoyl)-beta-D-glucosaminyl 1-phosphate + UMP | c_bth | 3.6.1.54 | - | -
UDP-4''-ketopentose:UDP-4-amino-4-deoxy-L-arabinose aminotransferase | L-Glutamate + UDP-4-keto-pyranose <=> 2-Oxoglutarate + uridine 5''-diphospho-{beta}-4-deoxy-4-amino-L-arabinose | c_bth | 2.6.1.87 | - | -